Tryptophan metabolism in Acinetobacter baumannii strain 470.2908
Subsystem of iCN718 strain model 470.2908, a genome-scale metabolic model of Acinetobacter baumannii strain 470.2908. It holds 11 reactions and 18 genes.

- ATP C10H12N5O13P3 + TRNA(Trp) + L-Tryptophan => AMP C10H12N5O7P + Diphosphate + L-Tryptophanyl-tRNA(Trp) in the cytosol. Tryptophanyl-tRNA synthetase (EC 6.1.1.2), encoded by ABAYE0788.
- H2O + Indole 3 acetamide C10H10N2O <=> Indole 3 acetate C10H8NO2 + Ammonium in the cytosol. Amidase (EC 3.5.1.4), encoded by ABAYE1700 or ABAYE2422.
- L Formylkynurenine C11H12N2O4 + H2O <=> L-Alanine + H+ + N-Formylanthranilate in the cytosol. L-Formylkynurenine hydrolase (EC 3.7.1.3), encoded by ABAYE1599.
- L Kynurenine C10H12N2O3 + H2O <=> L-Alanine + Anthranilate + H+ in the cytosol. Kynureninase (EC 3.7.1.3), encoded by ABAYE1599.
- H2O + 3 Hydroxy L kynurenine C10H12N2O4 <=> 3 Hydroxyanthranilate C7H7NO3 + L-Alanine in the cytosol. 3 Hydroxy L kynurenine hydrolase (EC 3.7.1.3), encoded by ABAYE1599.
- 2 3 Hydroxyanthranilate C7H7NO3 + 2 O2 => Cinnavalinante + 2 Hydrogen peroxide in the cytosol. CTLSE, encoded by ABAYE2270 or ABAYE2342 or ABAYE3366.
- H+ + Indolepyruvate C11H8NO3 <=> CO2 + Indole 3 acetaldehyde C10H9NO in the cytosol. Indole 3 pyruvate decarboxylase (EC 4.1.1.43, 4.1.1.74), encoded by ABAYE1030.
- H2O + Indole 3 acetaldehyde C10H9NO + NAD+ => 2 H+ + Indole 3 acetate C10H8NO2 + NADH in the cytosol. Aldehyde dehydrogenase (indole-3-acetaldehyde, NAD) (EC 1.2.1.3), encoded by ABAYE1028 or ABAYE1460 or ABAYE2333 or ABAYE2837.
- H2O + Indole 3 acetaldehyde C10H9NO + NADP+ => 2 H+ + Indole 3 acetate C10H8NO2 + NADPH in the cytosol. Aldehyde dehydrogenase  indole 3 acetaldehyde  NADP (EC 1.2.1.5), encoded by ABAYE1028 or ABAYE1460 or ABAYE2333 or ABAYE2837.
- 2 Oxoadipate + CoA + NAD+ => CO2 + Glutaryl-CoA mitochondria + NADH in the cytosol. ODH2E, encoded by ABAYE0780.
- 5-Methyltetrahydrofolate + 3-(2-Aminoethyl)-1H-indol-5-ol <=> 5-Formyltetrahydrofolate + H2O + 5-MeOT in the cytosol. MTFF, encoded by ABAYE0624 or ABAYE2481 or ABAYE2566 or ABAYE2771 or ABAYE2871.

Genes: ABAYE0788, ABAYE1028, ABAYE1460, ABAYE2333, ABAYE2837, ABAYE1700, ABAYE2422, ABAYE1599, ABAYE1030, ABAYE2270, ABAYE2342, ABAYE3366, ABAYE0780, ABAYE0624, ABAYE2481, ABAYE2566, ABAYE2771, ABAYE2871